2702.171 (emmamglass/bacterialvaginosis_interactions): Lysine biosynthesis
Organism: Gardnerella vaginalis
4 reactions and 7 genes.
The model file names no subsystems; reactions are grouped by the subsystem or pathway that their identifiers have in BiGG, VMH, KEGG or MetaCyc, so a group may be only a fragment of its pathway.
The model names genes by KEGG entries, such as sclf:BB341_21610. These are probably homologs, not this organism's own genes.

reaction | equation | compartment | EC | gene rule | PMID
rxn02011_c: Udp-N-Acetylmuramoyl-L-Alanyl-D-Glutamate:(L)-Meso-2,6-Diaminoheptanedioate Gamma-Ligase (Adp-Forming) | meso-2,6-Diaminopimelate + UDP-N-acetylmuramoyl-L-alanyl-D-glutamate + ATP -> UDP-N-acetylmuramoyl-L-alanyl-D-gamma-glutamyl-meso-2-6-diaminopimelate + ADP + Phosphate + H+ | cytosol | 6.3.2.13 | sclf:BB341_21610 or mfi:DSM1535_2423 or blo:BL1356 | -
rxn13914_c: UDP-N-acetylmuramoyl-L-alanyl-D-glutamyl-meso-2,6-diaminopimeloyl-D-alanyl-D-alanine synthetase | Ala-Ala + ATP + UDP-N-acetylmuramoyl-L-alanyl-D-gamma-glutamyl-meso-2-6-diaminopimelate <-> UDP-N-acetylmuramoyl-L-alanyl-D-glutamyl-6-carboxy-L-lysyl-D-alanyl- D-alanine + ADP + Phosphate + H+ | cytosol | 6.3.2.10, 6.3.2.15 | slac:SKTS_14590 or gva:HMPREF0424_1105 | -
rxn03086_c: Acetyl-L,L-diaminopimelate aminotransferase | N-acetyl-LL-2,6-diaminopimelate + 2-Oxoglutarate <-> L-2-Acetamido-6-oxopimelate + L-Glutamate | cytosol | 2.6.1.- | ppy:PPE_03297 | -
rxn01973_c: N-Succinyl-LL-2,6-diaminoheptanedioate amidohydrolase | N-Succinyl-L-2,6-diaminopimelate + H2O <-> LL-2,6-Diaminopimelate + Succinate | cytosol | 3.5.1.18 | sgo:SGO_0459 | -